nucleoside and nucleotide degradation (archaea) in an organism or community that the file does not name
Subsystem of filtered-Reactions.tbl (DriesClose/Validation-PaRMMoSaHN), a genome-scale metabolic model of an organism or community that the file does not name. It holds 11 reactions and 1 gene.

1. Adenosine:phosphate alpha-D-ribosyltransferase, EC 2.4.2.1
   Phosphate + Adenosine <-> Adenine + Ribose 1-phosphate  (cytosol)
   Genes: OCPOBL_15865

2. Deoxyadenosine:orthophosphate ribosyltransferase, EC 2.4.2.1
   Phosphate + Deoxyadenosine <-> Adenine + deoxyribose-1-phosphate  (cytosol)
   Genes: OCPOBL_15865

3. Deoxyguanosine:orthophosphate ribosyltransferase, EC 2.4.2.1
   Phosphate + Deoxyguanosine <-> Guanine + deoxyribose-1-phosphate  (cytosol)
   Genes: OCPOBL_15865

4. guanosine:phosphate alpha-D-ribosyltransferase, EC 2.4.2.1
   Phosphate + Guanosine <-> Ribose 1-phosphate + Guanine  (cytosol)
   Genes: OCPOBL_15865

5. inosine:phosphate alpha-D-ribosyltransferase, EC 2.4.2.1
   Phosphate + Inosine <-> Ribose 1-phosphate + HYXN  (cytosol)
   Genes: OCPOBL_15865

6. Deoxyinosine:orthophosphate ribosyltransferase, EC 2.4.2.1
   Phosphate + Deoxyinosine <-> HYXN + deoxyribose-1-phosphate  (cytosol)
   Genes: OCPOBL_15865

7. deoxyuridine:orthophosphate 2-deoxy-D-ribosyltransferase, EC 2.4.2.1
   Phosphate + Deoxyuridine <-> Uracil + deoxyribose-1-phosphate  (cytosol)
   Genes: OCPOBL_15865

8. purine-nucleoside:phosphate ribosyltransferase, EC 2.4.2.1
   Phosphate + Nebularine <-> Ribose 1-phosphate + Purine  (cytosol)
   Genes: OCPOBL_15865

9. N-Ribosylnicotinamide:orthophosphate ribosyltransferase, EC 2.4.2.1
   Phosphate + N-Ribosylnicotinamide -> H+ + Ribose 1-phosphate + Nicotinamide  (cytosol)
   Genes: OCPOBL_15865

10. Nicotinate D-ribonucleoside:orthophosphate ribosyltransferase, EC 2.4.2.1
   Phosphate + Nicotinate D-ribonucleoside -> H+ + Ribose 1-phosphate + Niacin  (cytosol)
   Genes: OCPOBL_15865

11. Xanthosine:orthophosphate ribosyltransferase, EC 2.4.2.1
   Phosphate + Xanthosine -> Ribose 1-phosphate + XAN  (cytosol)
   Genes: OCPOBL_15865